ethanol degradation IV in an organism or community that the file does not name
Subsystem of 378_genome (pavan-kumar-s/community_modelling), a genome-scale metabolic model of an organism or community that the file does not name. It holds 30 reactions and 6 genes.

1. hydrogen-peroxide:hydrogen-peroxide oxidoreductase, EC 1.11.1.6, 1.11.1.21
   2 H2O2 => 2 H2O + O2  (cytosol)
   Genes: NODE_1_72561_71125

2. 2,5-dioxopentanoate:NADP+ 5-oxidoreductase, EC 1.2.1.26
   H2O + NADP + 2,5-Dioxopentanoate <=> 2 H+ + 2-Oxoglutarate + NADPH  (cytosol)
   Genes: NODE_1_2214912_2216345

3. methanol:hydrogen-peroxide oxidoreductase, EC 1.11.1.6, 1.11.1.21
   H2O2 + Methanol => 2 H2O + Formaldehyde  (cytosol)
   Genes: NODE_1_72561_71125 or NODE_2_873824_874732

4. Acetaldehyde:NAD+ oxidoreductase, EC 1.2.1.3, 1.1.1.70
   H2O + NAD + Acetaldehyde => 2 H+ + NADH + Acetate  (cytosol)
   Genes: NODE_1_2214912_2216345

5. Acetate:CoA ligase (AMP-forming), EC 6.2.1.1
   ATP + CoA + Acetate => H+ + AMP + PPi + Acetyl-CoA  (cytosol)
   Genes: NODE_1_2309954_2311588

6. ATP:acetate adenylyltransferase, EC 6.2.1.1
   ATP + Acetate => PPi + Acetyl adenylate  (cytosol)
   Genes: NODE_1_2309954_2311588

7. acetyl adenylate:CoA acetyltransferase, EC 6.2.1.1
   CoA + Acetyl adenylate => H+ + AMP + Acetyl-CoA  (cytosol)
   Genes: NODE_1_2309954_2311588

8. 3-aminopropanal:NAD+ oxidoreductase, EC 1.2.1.19, 1.5.1.35
   2 H+ + NADH + beta-Alanine <=> H2O + NAD + 3-Aminopropanal  (cytosol)
   Genes: NODE_1_2214912_2216345

9. D-Glyceraldehyde:NAD+ oxidoreductase, EC 1.2.1.3, 1.1.1.70
   H2O + NAD + D-Glyceraldehyde => 2 H+ + NADH + Glycerate  (cytosol)
   Genes: NODE_1_2214912_2216345

10. 4-Aminobutyraldehyde:NAD+ oxidoreductase, EC 1.2.1.3, 1.1.1.70
   H2O + NADP + 4-Aminobutanal => 2 H+ + NADPH + GABA  (cytosol)
   Genes: NODE_1_2214912_2216345

11. 4-aminobutanal:NAD+ 1-oxidoreductase, EC 1.2.1.19, 1.5.1.35
   H2O + NAD + 4-Aminobutanal => 2 H+ + NADH + GABA  (cytosol)
   Genes: NODE_1_2214912_2216345

12. Hydorogen-peroxide:hydrogen-peroxide oxidoreductase, EC 1.11.1.6
   3 O2 + 2 3-Hydroxyanthranilate => 3 H2O2 + Cinnavalininate  (cytosol)
   Genes: NODE_1_72561_71125

13. Indole-3-acetaldehyde:NAD+ oxidoreductase, EC 1.2.1.3, 1.1.1.70
   H2O + NAD + Indoleacetaldehyde <=> 2 H+ + NADH + Indoleacetate  (cytosol)
   Genes: NODE_1_2214912_2216345

14. 2-Propyn-1-al:NAD+ oxidoreductase, EC 1.2.1.3, 1.1.1.70
   H2O + NAD + 2-Propyn-1-al <=> 2 H+ + NADH + Propynoate  (cytosol)
   Genes: NODE_1_2214912_2216345

15. D-Glucuronolactone:NAD+ oxidoreductase, EC 1.2.1.3, 1.1.1.70
   2 H2O + NAD + Glucurone => 3 H+ + NADH + D-Glucarate  (cytosol)
   Genes: NODE_1_2214912_2216345

16. 4-Trimethylammoniobutanal:NAD+ 1-oxidoreductase, EC 1.2.1.47
   H2O + NAD + 4-Trimethylammoniobutanal <=> 2 H+ + NADH + gamma-butyrobetaine  (cytosol)
   Genes: NODE_1_2214930_2216351

17. 3,4-Dihydroxyphenylacetaldehyde:NAD+ oxidoreductase, EC 1.2.1.29
   H2O + NAD + Protocatechuatealdehyde <=> 2 H+ + NADH + Homoprotocatechuate  (cytosol)
   Genes: NODE_1_2214897_2216339

18. (S)-Methylmalonate semialdehyde:NAD+ oxidoreductase, EC 1.2.1.3, 1.1.1.70
   H2O + NAD + 3-Oxo-2-methylpropanoate <=> 2 H+ + NADH + Methylmalonate  (cytosol)
   Genes: NODE_1_2214912_2216345

19. Imidazole acetaldehyde:NAD+ oxidoreductase, EC 1.2.1.3, 1.1.1.70
   H2O + NAD + Imidazole acetaldehyde <=> 2 H+ + NADH + 4-Imidazoleacetate  (cytosol)
   Genes: NODE_1_2214912_2216345

20. 3alpha,7alpha-Dihydroxy-5beta-cholestan-26-al:NAD+ oxidoreductase, EC 1.2.1.3, 1.1.1.70
   H2O + NAD + 3alpha,7alpha-Dihydroxy-5beta-cholestan-26-al <=> 2 H+ + NADH + 3alpha,7alpha-Dihydroxy-5beta-cholestanate  (cytosol)
   Genes: NODE_1_2214912_2216345

21. 3,4-Dihydroxymandelaldehyde:NAD+ oxidoreductase, EC 1.2.1.3, 1.1.1.70
   H2O + NAD + 3,4-Dihydroxymandelaldehyde <=> 2 H+ + NADH + Dihydroxymandelic acid  (cytosol)
   Genes: NODE_1_2214912_2216345

22. 3-Methoxy-4-hydroxyphenylglycolaldehyde:NAD+ oxidoreductase, EC 1.2.1.3, 1.1.1.70
   H2O + NAD + 3-Methoxy-4-hydroxyphenylglycolaldehyde <=> 2 H+ + NADH + Vanillylmandelic acid  (cytosol)
   Genes: NODE_1_2214912_2216345

23. 5-Hydroxyindoleacetaldehyde:NAD+ oxidoreductase, EC 1.2.1.3, 1.1.1.70
   H2O + NAD + 5-Hydroxyindoleacetaldehyde <=> 2 H+ + NADH + 5-Hydroxyindoleacetate  (cytosol)
   Genes: NODE_1_2214912_2216345

24. N4-Acetylaminobutanal:NAD+ oxidoreductase, EC 1.2.1.3, 1.1.1.70
   H2O + NAD + N4-Acetylaminobutanal <=> 2 H+ + NADH + 4-Acetamidobutanoate  (cytosol)
   Genes: NODE_1_2214912_2216345

25. Chloroacetaldehyde:NAD+ oxidoreductase, EC 1.2.1.3, 1.1.1.70
   H2O + NAD + 2-Chloroethanal <=> 2 H+ + NADH + Chloroacetic acid  (cytosol)
   Genes: NODE_1_2214912_2216345

26. Aldehyde:NAD+ oxidoreductase, EC 1.2.1.3, 1.1.1.70
   H2O + NAD + Perillaldehyde <=> 2 H+ + NADH + Perillic acid  (cytosol)
   Genes: NODE_1_2214912_2216345

27. 1-octanal dehydrogenase (NAD+), EC 1.2.1.3, 1.1.1.70
   H2O + NAD + octanal <=> 2 H+ + NADH + octanoate  (cytosol)
   Genes: NODE_1_2214912_2216345

28. fatty aldehyde dehydrogenase, EC 1.2.1.3, 1.1.1.70
   H2O + NAD + 1-Octanal <=> 2 H+ + NADH + octanoate  (cytosol)
   Genes: NODE_1_2214912_2216345

29. Hydorogen-peroxide:hydrogen-peroxide oxidoreductase, EC 1.11.1.6, 1.11.1.21
   4 O2 + 2 3-Hydroxyanthranilate => 2 H+ + 2 H2O2 + 2 O2- + Cinnavalininate  (cytosol)
   Genes: NODE_1_72561_71125

30. 3-Butyn-1-al:NAD+ oxidoreductase, EC 1.2.1.3, 1.1.1.70
   H2O + NAD + 3-Butyn-1-al <=> 2 H+ + NADH + 3-Butynoate  (cytosol)
   Genes: NODE_1_2214912_2216345